AGORA2 Streptococcus pneumoniae GA04175: Transport, extracellular
Organism: Streptococcus pneumoniae GA04175
141 reactions and 119 genes.

1. 4-aminobenzoic acid transport via proton symport
   4-Aminobenzoate [extracellular space] + proton [extracellular space] -> 4-Aminobenzoate [cytosol] + proton [cytosol]

2. Acetaldehyde Reversible Transport
   Acetaldehyde [extracellular space] <-> Acetaldehyde [cytosol]

3. N-acetylglucosamine transport via proton symport irreversible
   N-acetyl-D-glucosamine [extracellular space] + proton [extracellular space] -> N-acetyl-D-glucosamine [cytosol] + proton [cytosol]

4. N-Acetyl-D-glucosamine transport via PEP:Pyr PTS, EC 2.7.1.69
   N-acetyl-D-glucosamine [extracellular space] + Phosphoenolpyruvate [cytosol] -> N-acetyl-D-glucosamine 6-phosphate(2-) [cytosol] + Pyruvate [cytosol]
   Genes: CN65_RS08775 and unknown gene and CN65_RS11240 and CN65_RS11240

5. N-acetylneuraminic acid uptake via ABC transporter
   N-acetylneuraminate [extracellular space] + ATP [cytosol] + Water [cytosol] -> N-acetylneuraminate [cytosol] + ADP [cytosol] + proton [cytosol] + hydrogenphosphate [cytosol]

6. acetate transporter
   Acetate [extracellular space] <-> Acetate [cytosol]

7. adenine transport in via proton symport
   Adenine [extracellular space] + proton [extracellular space] -> Adenine [cytosol] + proton [cytosol]

8. L-alanyl-L-aspartate transport via ABC system
   L-alanyl-L-aspartate [extracellular space] + ATP [cytosol] + Water [cytosol] -> ADP [cytosol] + L-alanyl-L-aspartate [cytosol] + proton [cytosol] + hydrogenphosphate [cytosol]
   Genes: CN65_RS12305 or CN65_RS12315 or CN65_RS12310 or (CN65_RS07335 or CN65_RS05035 or CN65_RS12325 or CN65_RS10275 or CN65_RS14650)

9. L-alanyl-L-glutamine transport via ABC system
   L-alanyl-L-glutamine [extracellular space] + ATP [cytosol] + Water [cytosol] -> ADP [cytosol] + L-alanyl-L-glutamine [cytosol] + proton [cytosol] + hydrogenphosphate [cytosol]
   Genes: CN65_RS12305 or CN65_RS12315 or CN65_RS12310 or (CN65_RS07335 or CN65_RS05035 or CN65_RS12325 or CN65_RS10275 or CN65_RS14650)

10. L-alanyl-L-glutamate transport via ABC system
   L-alanyl-L-glutamate [extracellular space] + ATP [cytosol] + Water [cytosol] -> ADP [cytosol] + L-alanyl-L-glutamate [cytosol] + proton [cytosol] + hydrogenphosphate [cytosol]
   Genes: CN65_RS12305 or CN65_RS12315 or CN65_RS12310 or (CN65_RS05035 or CN65_RS12325 or CN65_RS07335 or CN65_RS10275 or CN65_RS14650)

11. L-alanylglycine transport via ABC system
   L-alanylglycine [extracellular space] + ATP [cytosol] + Water [cytosol] -> ADP [cytosol] + L-alanylglycine [cytosol] + proton [cytosol] + hydrogenphosphate [cytosol]
   Genes: CN65_RS12305 or CN65_RS12315 or CN65_RS12310 or (CN65_RS10275 or CN65_RS14650 or CN65_RS07335 or CN65_RS12325 or CN65_RS05035)

12. L-alanyl-L-histidine transport via ABC system
   L-alanyl-L-histidine [extracellular space] + ATP [cytosol] + Water [cytosol] -> ADP [cytosol] + L-alanyl-L-histidine [cytosol] + proton [cytosol] + hydrogenphosphate [cytosol]
   Genes: CN65_RS12305 or CN65_RS12315 or CN65_RS12310 or (CN65_RS14650 or CN65_RS10275 or CN65_RS07335 or CN65_RS12325 or CN65_RS05035)

13. L-alanyl-L-leucine transport via ABC system
   L-alanyl-L-leucine [extracellular space] + ATP [cytosol] + Water [cytosol] -> ADP [cytosol] + L-alanyl-L-leucine [cytosol] + proton [cytosol] + hydrogenphosphate [cytosol]
   Genes: CN65_RS12305 or CN65_RS12315 or CN65_RS12310 or (CN65_RS07335 or CN65_RS05035 or CN65_RS12325 or CN65_RS10275 or CN65_RS14650)

14. L-alanyl-L-threonine transport via ABC system
   L-alanyl-L-threonine [extracellular space] + ATP [cytosol] + Water [cytosol] -> ADP [cytosol] + L-alanyl-L-threonine [cytosol] + proton [cytosol] + hydrogenphosphate [cytosol]
   Genes: CN65_RS12305 or CN65_RS12315 or CN65_RS12310 or (CN65_RS10275 or CN65_RS14650 or CN65_RS12325 or CN65_RS05035 or CN65_RS07335)

15. L-Alanine Reversible Transport via Proton Symport
   L-alanine [extracellular space] + proton [extracellular space] <-> L-alanine [cytosol] + proton [cytosol]

16. arbutin transport via PEP:Pyr PTS
   Arbutin [extracellular space] + Phosphoenolpyruvate [cytosol] -> Arbutin 6-phosphate [cytosol] + Pyruvate [cytosol]
   Genes: unknown gene and CN65_RS08775 and CN65_RS06055 and CN65_RS06055 and CN65_RS06055

17. L-arabinose transport via ABC system, EC 3.6.3.17
   L-arabinose [extracellular space] + ATP [cytosol] + Water [cytosol] -> ADP [cytosol] + L-arabinose [cytosol] + proton [cytosol] + hydrogenphosphate [cytosol]
   Genes: (CN65_RS12355 and (CN65_RS12350 or CN65_RS03805 or CN65_RS09400) and (CN65_RS12345 or CN65_RS09395 or CN65_RS11820)) or CN65_RS10790

18. L-arginine transport via ABC system, EC 3.6.3.21
   L-arginine [extracellular space] + ATP [cytosol] + Water [cytosol] -> ADP [cytosol] + L-arginine [cytosol] + proton [cytosol] + hydrogenphosphate [cytosol]
   Genes: 760745.3.439_30.peg or 760745.3.811_30.peg

19. Y+Lat2 Utilized Transport
   L-arginine [extracellular space] + Ornithine [cytosol] <-> L-arginine [cytosol] + Ornithine [extracellular space]
   Genes: 760745.3.2143.peg

20. L arginine transport in via proton symport
   L-arginine [extracellular space] + proton [extracellular space] -> L-arginine [cytosol] + proton [cytosol]

21. L-asparagine reversible transport via proton symport
   L-asparagine [extracellular space] + proton [extracellular space] <-> L-asparagine [cytosol] + proton [cytosol]

22. L-aspartate reversible transport via proton symport
   L-aspartate [extracellular space] + proton [extracellular space] <-> L-aspartate [cytosol] + proton [cytosol]

23. Calcium transport via proton antiport, irreversible
   calcium(2+) [extracellular space] + proton [cytosol] -> calcium(2+) [cytosol] + proton [extracellular space]

24. cadmium transport out via ABC system, EC 3.6.3.3, 3.6.3.46
   ATP [cytosol] + Cadmium [cytosol] + Water [cytosol] -> ADP [cytosol] + Cadmium [extracellular space] + proton [cytosol] + hydrogenphosphate [cytosol]
   Genes: CN65_RS06725

25. cadmium transport out via antiport, reversible
   Cadmium [cytosol] + proton [extracellular space] + potassium [extracellular space] <-> Cadmium [extracellular space] + proton [cytosol] + potassium [cytosol]
   Genes: CN65_RS12150

26. potassium transport via uniport reversible (facilitated diffusion)
   potassium [extracellular space] <-> potassium [cytosol]

27. potassium proton antiporter irreversible
   proton [extracellular space] + potassium [cytosol] -> proton [cytosol] + potassium [extracellular space]
   Genes: (CN65_RS03745 or CN65_RS05520) or (CN65_RS05525 or CN65_RS03750)

28. Zinc transport out via antiport
   proton [extracellular space] + potassium [extracellular space] + Zinc [cytosol] <-> proton [cytosol] + potassium [cytosol] + Zinc [extracellular space]
   Genes: CN65_RS12150

29. zinc transport via ABC system, EC 3.6.3.5
   ATP [cytosol] + Water [cytosol] + Zinc [extracellular space] -> ADP [cytosol] + proton [cytosol] + hydrogenphosphate [cytosol] + Zinc [cytosol]
   Genes: CN65_RS13910 and CN65_RS13905 and unknown gene

30. cellobiose transport via PEPPyr PTS
   cellobiose [extracellular space] + Phosphoenolpyruvate [cytosol] -> 6-Phospho-beta-D-glucosyl-(1,4)-D-glucose [cytosol] + Pyruvate [cytosol]
   Genes: ((CN65_RS11880 or CN65_RS04565 or CN65_RS13075 or CN65_RS11900) and (CN65_RS13085 or CN65_RS04555 or CN65_RS11885)) or (CN65_RS04560 or CN65_RS13080 or CN65_RS11890)

31. L-cysteinylglycine transport via ABC system
   ATP [cytosol] + L-cysteinylglycine [extracellular space] + Water [cytosol] -> ADP [cytosol] + L-cysteinylglycine [cytosol] + proton [cytosol] + hydrogenphosphate [cytosol]
   Genes: CN65_RS12305 or CN65_RS12315 or CN65_RS12310 or (CN65_RS14650 or CN65_RS10275 or CN65_RS07335 or CN65_RS12325 or CN65_RS05035)

32. CO2 Transporter via Diffusion
   Carbon dioxide [extracellular space] <-> Carbon dioxide [cytosol]

33. cobalt transport in/out via permease (no H+)
   Co2+ [cytosol] <-> Co2+ [extracellular space]
   Genes: CN65_RS04255 or CN65_RS11580

34. L-cysteine transport via ABC system, EC 3.6.3.21
   ATP [cytosol] + L-cysteine [extracellular space] + Water [cytosol] -> ADP [cytosol] + L-cysteine [cytosol] + proton [cytosol] + hydrogenphosphate [cytosol]
   Genes: 760745.3.164_19.peg or 760745.3.608_19.peg

35. M-diaminopimelic acid ABC transport
   meso-2,6-Diaminoheptanedioate [extracellular space] + ATP [cytosol] + Water [cytosol] -> meso-2,6-Diaminoheptanedioate [cytosol] + ADP [cytosol] + proton [cytosol] + hydrogenphosphate [cytosol]

36. Gemcitabine (2,2-difluorodeoxycytidine) Purine nucleoside ABC transporter
   ATP [cytosol] + Gemcitabine [extracellular space] + Water [cytosol] -> ADP [cytosol] + Gemcitabine [cytosol] + proton [cytosol] + hydrogenphosphate [cytosol]
   Genes: 760745.3.833_22.peg or 760745.3.834_23.peg or 760745.3.835_24.peg or 760745.3.836_25.peg

37. 2,2-Difluorodeoxyuridine export
   2,2-Difluorodeoxyuridine [cytosol] -> 2,2-Difluorodeoxyuridine [extracellular space]
   Genes: 760745.3.833_22.peg or 760745.3.834_23.peg or 760745.3.835_24.peg or 760745.3.836_25.peg

38. ethanol reversible transport via proton symport
   Ethanol [extracellular space] + proton [extracellular space] <-> Ethanol [cytosol] + proton [cytosol]

39. iron (II) transport via ABC system
   ATP [cytosol] + Fe2+ [extracellular space] + Water [cytosol] -> ADP [cytosol] + Fe2+ [cytosol] + proton [cytosol] + hydrogenphosphate [cytosol]

40. iron (III) transport via ABC system, EC 3.6.3.30
   ATP [cytosol] + Fe3+ [extracellular space] + Water [cytosol] -> ADP [cytosol] + Fe3+ [cytosol] + proton [cytosol] + hydrogenphosphate [cytosol]

41. Folate Transport by ABCa11
   ATP [cytosol] + Folate [cytosol] + Water [cytosol] -> ADP [cytosol] + Folate [extracellular space] + proton [cytosol] + hydrogenphosphate [cytosol]
   Genes: 760745.3.2210_27.peg or 760745.3.2211_27.peg

42. formate transport via diffusion
   Formate [extracellular space] <-> Formate [cytosol]

43. D-fructose transport via PEP:Pyr PTS
   D-Fructose [extracellular space] + Phosphoenolpyruvate [cytosol] -> D-Fructose 1-phosphate [cytosol] + Pyruvate [cytosol]
   Genes: unknown gene and CN65_RS08775 and CN65_RS07445 and CN65_RS07445 and CN65_RS07445

44. Transport of D-Fructose via Uniport
   D-Fructose [extracellular space] <-> D-Fructose [cytosol]

45. Galactitol transport via PEP:Pyr PTS
   galactitol [extracellular space] + Phosphoenolpyruvate [cytosol] -> Galactitol 1-phosphate [cytosol] + Pyruvate [cytosol]
   Genes: unknown genes and CN65_RS08775 and unknown genes

46. D-galactose transport via ABC system, EC 3.6.3.17
   ATP [cytosol] + D-Galactose [extracellular space] + Water [cytosol] -> ADP [cytosol] + D-Galactose [cytosol] + proton [cytosol] + hydrogenphosphate [cytosol]

47. D-glucosamine transport via PEP:Pyr PTS
   D-Glucosamine [extracellular space] + Phosphoenolpyruvate [cytosol] -> D-Glucosamine 6-phosphate [cytosol] + Pyruvate [cytosol]
   Genes: unknown gene and CN65_RS08775

48. Glycoaldehydye reversible transport
   glycolaldehyde [extracellular space] <-> glycolaldehyde [cytosol]

49. glucuronate transport in via proton symport
   D-glucuronate [extracellular space] + proton [extracellular space] <-> D-glucuronate [cytosol] + proton [cytosol]

50. D-glucose transport via ABC system, EC 3.6.3.17
   ATP [cytosol] + D-glucose [extracellular space] + Water [cytosol] -> ADP [cytosol] + D-glucose [cytosol] + proton [cytosol] + hydrogenphosphate [cytosol]
   Genes: (CN65_RS12355 and (CN65_RS11820 or CN65_RS09395 or CN65_RS12345) and (CN65_RS12350 or CN65_RS09400 or CN65_RS03805)) or CN65_RS10790

51. D-glucose transport via PEP:Pyr PTS
   D-glucose [extracellular space] + Phosphoenolpyruvate [cytosol] -> D-Glucose 6-phosphate [cytosol] + Pyruvate [cytosol]
   Genes: unknown genes and CN65_RS08775 and unknown genes or (CN65_RS06855 and CN65_RS06855)

52. L-glutamate transport via proton symport, reversible
   L-glutamate [extracellular space] + proton [extracellular space] <-> L-glutamate [cytosol] + proton [cytosol]

53. Glycyl-L-asparagine transport via ABC system
   ATP [cytosol] + Glycyl-L-asparagine [extracellular space] + Water [cytosol] -> ADP [cytosol] + Glycyl-L-asparagine [cytosol] + proton [cytosol] + hydrogenphosphate [cytosol]
   Genes: CN65_RS12305 or CN65_RS12315 or CN65_RS12310 or (CN65_RS12325 or CN65_RS05035 or CN65_RS07335 or CN65_RS14650 or CN65_RS10275)

54. Glycyl-L-aspartate transport via ABC system
   ATP [cytosol] + Glycyl-L-aspartate [extracellular space] + Water [cytosol] -> ADP [cytosol] + Glycyl-L-aspartate [cytosol] + proton [cytosol] + hydrogenphosphate [cytosol]
   Genes: CN65_RS12305 or CN65_RS12315 or CN65_RS12310 or (CN65_RS07335 or CN65_RS05035 or CN65_RS12325 or CN65_RS10275 or CN65_RS14650)

55. Glycine betaine transport via ABC system
   ATP [cytosol] + glycine betaine [extracellular space] + Water [cytosol] -> ADP [cytosol] + glycine betaine [cytosol] + proton [cytosol] + hydrogenphosphate [cytosol]
   Genes: CN65_RS12170 or CN65_RS12165

56. Gly-Cys ABC transporter
   ATP [cytosol] + Gly-Cys [extracellular space] + Water [cytosol] -> ADP [cytosol] + Gly-Cys [cytosol] + proton [cytosol] + hydrogenphosphate [cytosol]
   Genes: CN65_RS12305 or CN65_RS12315 or CN65_RS12310 or (CN65_RS14650 or CN65_RS10275 or CN65_RS07335 or CN65_RS12325 or CN65_RS05035)

57. Glycerol Transport via Channel
   Glycerol [cytosol] <-> Glycerol [extracellular space]
   Genes: CN65_RS13955

58. Glycyl-L-glutamine transport via ABC system
   ATP [cytosol] + Glycyl-L-glutamine [extracellular space] + Water [cytosol] -> ADP [cytosol] + Glycyl-L-glutamine [cytosol] + proton [cytosol] + hydrogenphosphate [cytosol]
   Genes: CN65_RS12305 or CN65_RS12315 or CN65_RS12310 or (CN65_RS07335 or CN65_RS12325 or CN65_RS05035 or CN65_RS14650 or CN65_RS10275)

59. Glycyl-L-glutamate transport via ABC system
   ATP [cytosol] + Glycyl-L-glutamate [extracellular space] + Water [cytosol] -> ADP [cytosol] + Glycyl-L-glutamate [cytosol] + proton [cytosol] + hydrogenphosphate [cytosol]
   Genes: CN65_RS12305 or CN65_RS12315 or CN65_RS12310 or (CN65_RS05035 or CN65_RS12325 or CN65_RS07335 or CN65_RS14650 or CN65_RS10275)

60. Transport of Glycylleucine by the Apical Pept1 Amino Acid Transporters
   Glycylleucine [extracellular space] + proton [extracellular space] -> Glycylleucine [cytosol] + proton [cytosol]
   Genes: CN65_RS12305 or CN65_RS12315 or CN65_RS12310 or (CN65_RS14650 or CN65_RS10275 or CN65_RS05035 or CN65_RS12325 or CN65_RS07335)

61. Glycyl-L-methionine transport via ABC system
   ATP [cytosol] + Glycyl-L-methionine [extracellular space] + Water [cytosol] -> ADP [cytosol] + Glycyl-L-methionine [cytosol] + proton [cytosol] + hydrogenphosphate [cytosol]
   Genes: CN65_RS12305 or CN65_RS12315 or CN65_RS12310 or (CN65_RS12325 or CN65_RS05035 or CN65_RS07335 or CN65_RS14650 or CN65_RS10275)

62. Glycyl-L-phenylalanine transport via ABC system
   ATP [cytosol] + Glycylphenylalanine [extracellular space] + Water [cytosol] -> ADP [cytosol] + Glycylphenylalanine [cytosol] + proton [cytosol] + hydrogenphosphate [cytosol]
   Genes: CN65_RS12305 or CN65_RS12315 or CN65_RS12310 or (CN65_RS10275 or CN65_RS14650 or CN65_RS07335 or CN65_RS05035 or CN65_RS12325)

63. Glycyl-L-proline transport via ABC system
   ATP [cytosol] + Glycylproline [extracellular space] + Water [cytosol] -> ADP [cytosol] + Glycylproline [cytosol] + proton [cytosol] + hydrogenphosphate [cytosol]
   Genes: CN65_RS12305 or CN65_RS12315 or CN65_RS12310 or (CN65_RS05035 or CN65_RS12325 or CN65_RS07335 or CN65_RS10275 or CN65_RS14650)

64. Glycyl-L-tyrosine transport via ABC system
   ATP [cytosol] + Glycyl-L-tyrosine [extracellular space] + Water [cytosol] -> ADP [cytosol] + Glycyl-L-tyrosine [cytosol] + proton [cytosol] + hydrogenphosphate [cytosol]
   Genes: CN65_RS12305 or CN65_RS12315 or CN65_RS12310 or (CN65_RS07335 or CN65_RS05035 or CN65_RS12325 or CN65_RS10275 or CN65_RS14650)

65. H2O Transport via Diffusion
   Water [extracellular space] <-> Water [cytosol]

66. Heme transport via ABC system, EC 3.6.3.41
   ATP [cytosol] + Water [cytosol] + Protoheme [extracellular space] -> ADP [cytosol] + proton [cytosol] + Protoheme [cytosol] + hydrogenphosphate [cytosol]

67. Mercury (Hg+2) ABC transporter
   ATP [cytosol] + Water [cytosol] + Hg2+ [cytosol] -> ADP [cytosol] + proton [cytosol] + Hg2+ [extracellular space] + hydrogenphosphate [cytosol]
   Genes: CN65_RS06725

68. L-histidine reversible transport via proton symport
   proton [extracellular space] + L-histidine [extracellular space] <-> proton [cytosol] + L-histidine [cytosol]

69. Hydroxymethylpyrimidine transport via ABC
   4-Amino-5-hydroxymethyl-2-methylpyrimidine [extracellular space] + ATP [cytosol] + Water [cytosol] -> 4-Amino-5-hydroxymethyl-2-methylpyrimidine [cytosol] + ADP [cytosol] + proton [cytosol] + hydrogenphosphate [cytosol]
   Genes: 760745.3.701_26.peg or 760745.3.702_29.peg

70. L-isoleucine transport via ABC system
   ATP [cytosol] + Water [cytosol] + L-isoleucine [extracellular space] -> ADP [cytosol] + proton [cytosol] + L-isoleucine [cytosol] + hydrogenphosphate [cytosol]
   Genes: 760745.3.729_22.peg or 760745.3.731_23.peg or 760745.3.732_26.peg or 760745.3.733_25.peg or 760745.3.734_24.peg

71. Transport of L-Isoleucine  via Diffusion
   L-isoleucine [extracellular space] <-> L-isoleucine [cytosol]
   Genes: 760745.3.162_29.peg

72. L isoleucine transport in via proton symport
   proton [extracellular space] + L-isoleucine [extracellular space] -> proton [cytosol] + L-isoleucine [cytosol]
   Genes: CN65_RS06275

73. Transport of L-Isoleucine  via Sodium Symport
   L-isoleucine [extracellular space] + Sodium [extracellular space] -> L-isoleucine [cytosol] + Sodium [cytosol]
   Genes: 760745.3.615_27.peg

74. Inulin import through ABC transport system
   ATP [cytosol] + Water [cytosol] + Chicory inulin [extracellular space] -> ADP [cytosol] + proton [cytosol] + Chicory inulin [cytosol] + hydrogenphosphate [cytosol]

75. Lactose transport via PEP:Pyr PTS, EC 2.8.3.1
   Lactose [extracellular space] + Phosphoenolpyruvate [cytosol] -> Lactose 6-phosphate [cytosol] + Pyruvate [cytosol]
   Genes: (CN65_RS05515 or CN65_RS08810) or CN65_RS08815 or (CN65_RS08810 or CN65_RS05515)

76. L-leucine transport via ABC system
   ATP [cytosol] + Water [cytosol] + L-leucine [extracellular space] -> ADP [cytosol] + proton [cytosol] + L-leucine [cytosol] + hydrogenphosphate [cytosol]
   Genes: 760745.3.729_22.peg or 760745.3.731_23.peg or 760745.3.732_26.peg or 760745.3.733_25.peg or 760745.3.734_24.peg

77. L-leucine reversible transport via proton symport
   proton [extracellular space] + L-leucine [extracellular space] <-> proton [cytosol] + L-leucine [cytosol]
   Genes: CN65_RS06275

78. Transport of L-Leucine via Sodium Symport
   L-leucine [extracellular space] + Sodium [extracellular space] -> L-leucine [cytosol] + Sodium [cytosol]
   Genes: 760745.3.615_27.peg

79. L-lysine reversible transport via proton symport
   proton [extracellular space] + L-lysine [extracellular space] <-> proton [cytosol] + L-lysine [cytosol]
   Genes: 760745.3.438_23.peg

80. L-Lactate Reversible Transport via Proton Symport
   proton [extracellular space] + L-lactate [extracellular space] <-> proton [cytosol] + L-lactate [cytosol]

81. maltohexaose transport via ABC system
   ATP [cytosol] + Water [cytosol] + Maltohexaose [extracellular space] -> ADP [cytosol] + proton [cytosol] + Maltohexaose [cytosol] + hydrogenphosphate [cytosol]
   Genes: CN65_RS13600 or CN65_RS13605 or CN65_RS13595

82. Maltotriose transport via ABC system, EC 3.6.3
   ATP [cytosol] + Water [cytosol] + maltotriose [extracellular space] -> ADP [cytosol] + proton [cytosol] + maltotriose [cytosol] + hydrogenphosphate [cytosol]
   Genes: CN65_RS13600 and CN65_RS13595 and unknown gene and CN65_RS13605

83. maltose transport via ABC system, EC 3.6.3.19
   ATP [cytosol] + Water [cytosol] + Maltose [extracellular space] -> ADP [cytosol] + proton [cytosol] + Maltose [cytosol] + hydrogenphosphate [cytosol]
   Genes: (CN65_RS12355 and (CN65_RS12345 or CN65_RS11820 or CN65_RS09395) and (CN65_RS09400 or CN65_RS03805 or CN65_RS12350)) or CN65_RS10790 or (CN65_RS13605 and CN65_RS13595 and CN65_RS13600)

84. maltose transport via PEP:Pyr PTS
   Maltose [extracellular space] + Phosphoenolpyruvate [cytosol] -> Maltose 6-phosphate [cytosol] + Pyruvate [cytosol]
   Genes: unknown gene and CN65_RS08775 and CN65_RS06855 and CN65_RS06855

85. mannotriose transport via ABC transporter
   ATP [cytosol] + Water [cytosol] + mannotriose (beta-1,4) [extracellular space] -> ADP [cytosol] + proton [cytosol] + mannotriose (beta-1,4) [cytosol] + hydrogenphosphate [cytosol]

86. D-mannose transport via PEP:Pyr PTS
   D-Mannose [extracellular space] + Phosphoenolpyruvate [cytosol] -> D-Mannose 6-phosphate [cytosol] + Pyruvate [cytosol]
   Genes: (CN65_RS04715 or CN65_RS13860) or (CN65_RS04725 and (CN65_RS13865 or CN65_RS04720) and CN65_RS08775 and unknown gene and CN65_RS04725)

87. L-methionyl-L-alanine transport via ABC system
   ATP [cytosol] + Water [cytosol] + L-methionyl-L-alanine [extracellular space] -> ADP [cytosol] + proton [cytosol] + L-methionyl-L-alanine [cytosol] + hydrogenphosphate [cytosol]
   Genes: CN65_RS12305 or CN65_RS12315 or CN65_RS12310 or (CN65_RS07335 or CN65_RS12325 or CN65_RS05035 or CN65_RS14650 or CN65_RS10275)

88. D-methionine transport via ABC system
   ATP [cytosol] + Water [cytosol] + D-Methionine [extracellular space] -> ADP [cytosol] + proton [cytosol] + D-Methionine [cytosol] + hydrogenphosphate [cytosol]
   Genes: CN65_RS04140 and unknown gene and CN65_RS04155

89. L-methionine S-oxide transport via ABC system
   ATP [cytosol] + Water [cytosol] + L-Methionine Sulfoxide [extracellular space] -> ADP [cytosol] + proton [cytosol] + L-Methionine Sulfoxide [cytosol] + hydrogenphosphate [cytosol]
   Genes: CN65_RS04155 and unknown gene and CN65_RS04140

90. L-methionine R-oxide transport via ABC system
   ATP [cytosol] + Water [cytosol] + L-methionine-R-sulfoxide [extracellular space] -> ADP [cytosol] + proton [cytosol] + L-methionine-R-sulfoxide [cytosol] + hydrogenphosphate [cytosol]
   Genes: CN65_RS04140 and unknown gene and CN65_RS04155

91. L-methionine transport via ABC system
   ATP [cytosol] + Water [cytosol] + L-methionine [extracellular space] -> ADP [cytosol] + proton [cytosol] + L-methionine [cytosol] + hydrogenphosphate [cytosol]
   Genes: 760745.3.165_25.peg or 760745.3.167_23.peg or 760745.3.168_24.peg or 760745.3.1880_23.peg or 760745.3.1944_23.peg or 760745.3.455_26.peg or 760745.3.457_27.peg or 760745.3.458_28.peg or 760745.3.673_23.peg or 760745.3.767_23.peg

92. Menaquinone secretion (menaquinone 7)
   Menaquinone 7 [extracellular space] -> Menaquinone 7 [cytosol]

93. mannitol transport via PEP:Pyr PTS
   D-Mannitol [extracellular space] + Phosphoenolpyruvate [cytosol] -> D-Mannitol 1-phosphate [cytosol] + Pyruvate [cytosol]
   Genes: unknown genes and CN65_RS08775 and unknown genes

94. manganese transport via ABC system, EC 3.6.3.35
   ATP [cytosol] + Water [cytosol] + Mn2+ [extracellular space] -> ADP [cytosol] + proton [cytosol] + Mn2+ [cytosol] + hydrogenphosphate [cytosol]
   Genes: CN65_RS11065 and CN65_RS11060 and unknown gene and CN65_RS11070

95. Nicotinic acid transport in via ABC transporter
   ATP [cytosol] + Water [cytosol] + Nicotinate [extracellular space] -> ADP [cytosol] + proton [cytosol] + Nicotinate [cytosol] + hydrogenphosphate [cytosol]
   Genes: 760745.3.1202.peg

96. Sodium Proton Antiporter (H:Na Is 1:1)
   proton [extracellular space] + Sodium [cytosol] <-> proton [cytosol] + Sodium [extracellular space]
   Genes: CN65_RS06390 or (CN65_RS06390 and unknown gene)

97. Nicotinamide transport by proton symport reversible
   proton [cytosol] + Nicotinamide [cytosol] <-> proton [extracellular space] + Nicotinamide [extracellular space]

98. Transport of Ammonium ion, EC 3.2.1.18
   Ammonium [extracellular space] <-> Ammonium [cytosol]

99. NMN permease
   NMN [extracellular space] -> NMN [cytosol]
   Genes: 760745.3.1854_8.peg

100. O2 transport in via diffusion
   O2 [extracellular space] -> O2 [cytosol]

101. Lead (Pb+2) ABC transporter
   ATP [cytosol] + Water [cytosol] + Lead [cytosol] -> ADP [cytosol] + proton [cytosol] + Lead [extracellular space] + hydrogenphosphate [cytosol]
   Genes: CN65_RS06725

102. phosphate transport via ABC system, EC 3.6.3.27
   ATP [cytosol] + Water [cytosol] + hydrogenphosphate [extracellular space] -> ADP [cytosol] + proton [cytosol] + 2 hydrogenphosphate [cytosol]
   Genes: (CN65_RS13485 or CN65_RS09670) and (CN65_RS09675 or CN65_RS13480) and (CN65_RS13490 or CN65_RS09665 or CN65_RS09660) and (CN65_RS0103055 or CN65_RS13475)

103. PIt7ir
   3 Sodium [extracellular space] + hydrogenphosphate [extracellular space] -> 3 Sodium [cytosol] + hydrogenphosphate [cytosol]
   Genes: CN65_RS05595

104. Pantothenate transport via ECF transporter
   ATP [cytosol] + Water [cytosol] + (R)-Pantothenate [extracellular space] -> ADP [cytosol] + proton [cytosol] + hydrogenphosphate [cytosol] + (R)-Pantothenate [cytosol]

105. L-proline transport via ABC system
   ATP [cytosol] + Water [cytosol] + L-proline [extracellular space] -> ADP [cytosol] + proton [cytosol] + hydrogenphosphate [cytosol] + L-proline [cytosol]
   Genes: CN65_RS12170 or CN65_RS12165

106. Putrescine-ABC transport, EC 3.6.3.31
   ATP [cytosol] + Water [cytosol] + Putrescine [extracellular space] -> ADP [cytosol] + proton [cytosol] + hydrogenphosphate [cytosol] + Putrescine [cytosol]
   Genes: unknown genes and CN65_RS09615 and CN65_RS09625 and CN65_RS09620 and unknown gene and CN65_RS09610

107. Pyridoxine transport via ECF transporter
   ATP [cytosol] + Water [cytosol] + Pyridoxine [extracellular space] -> ADP [cytosol] + proton [cytosol] + hydrogenphosphate [cytosol] + Pyridoxine [cytosol]
   Genes: 760745.3.1586_18.peg

108. raffinose transport via ABC system (import)
   ATP [cytosol] + Water [cytosol] + Raffinose [extracellular space] -> ADP [cytosol] + proton [cytosol] + hydrogenphosphate [cytosol] + Raffinose [cytosol]

109. riboflavin transport in via proton symport reversible
   proton [extracellular space] + Riboflavin [extracellular space] <-> proton [cytosol] + Riboflavin [cytosol]
   Genes: CN65_RS05560

110. Riboflavin Transport (ATP Dependent)
   ATP [cytosol] + Water [cytosol] + Riboflavin [extracellular space] -> ADP [cytosol] + proton [cytosol] + hydrogenphosphate [cytosol] + Riboflavin [cytosol]
   Genes: 760745.3.460.peg

111. salicin transport via PEP:Pyr PTS
   Phosphoenolpyruvate [cytosol] + Salicin [extracellular space] -> Pyruvate [cytosol] + Salicin 6-phosphate [cytosol]
   Genes: CN65_RS06055 and unknown gene and CN65_RS08775 and CN65_RS06055 and CN65_RS06055

112. D sorbitol transport via PEPPyr PTS
   Phosphoenolpyruvate [cytosol] + D-glucitol [extracellular space] -> Pyruvate [cytosol] + D-Sorbitol 6-phosphate [cytosol]
   Genes: unknown genes and CN65_RS08775 and unknown gene

113. sulfate transport in via proton symport
   proton [extracellular space] + sulfate [extracellular space] <-> proton [cytosol] + sulfate [cytosol]

114. spermidine transport via ABC system, EC 3.6.3.31
   ATP [cytosol] + Water [cytosol] + Spermidine [extracellular space] -> ADP [cytosol] + proton [cytosol] + hydrogenphosphate [cytosol] + Spermidine [cytosol]
   Genes: unknown gene and CN65_RS09615 and unknown gene and CN65_RS09625 and unknown gene and CN65_RS09620 and CN65_RS09610

115. stachyose transport via ABC system (import)
   ATP [cytosol] + Water [cytosol] + Stachyose [extracellular space] -> ADP [cytosol] + proton [cytosol] + hydrogenphosphate [cytosol] + Stachyose [cytosol]

116. Succinate transport via diffusion
   Succinate [cytosol] <-> Succinate [extracellular space]

117. sucrose transport via PEP:Pyr PTS, EC 2.7.1.69
   Phosphoenolpyruvate [cytosol] + Sucrose [extracellular space] -> Pyruvate [cytosol] + Sucrose 6-phosphate [cytosol]
   Genes: CN65_RS11435 and CN65_RS08775 and unknown gene and CN65_RS11435

118. thiamine transport via ABC system
   ATP [cytosol] + Water [cytosol] + Thiamin [extracellular space] -> ADP [cytosol] + proton [cytosol] + hydrogenphosphate [cytosol] + Thiamin [cytosol]
   Genes: 760745.3.2187_25.peg or 760745.3.2188_43.peg or 760745.3.2189_44.peg

119. L-threonine reversible transport via proton symport
   proton [extracellular space] + L-threonine [extracellular space] <-> proton [cytosol] + L-threonine [cytosol]

120. Trimethylamine N-oxide transport via proton symport, reversible
   proton [extracellular space] + Trimethylamine N-oxide [extracellular space] <-> proton [cytosol] + Trimethylamine N-oxide [cytosol]

121. Trimethylamine transport via proton symport, reversible
   proton [extracellular space] + trimethylamine [extracellular space] <-> proton [cytosol] + trimethylamine [cytosol]

122. trehalose transport via PEP:Pyr PTS, EC 2.7.1.69
   Phosphoenolpyruvate [cytosol] + Trehalose [extracellular space] -> Pyruvate [cytosol] + alpha,alpha-Trehalose 6-phosphate [cytosol]
   Genes: CN65_RS12280 and CN65_RS08775 and unknown gene and CN65_RS12280

123. uracil transport in via proton symport
   proton [extracellular space] + uracil [extracellular space] -> proton [cytosol] + uracil [cytosol]
   Genes: CN65_RS09265

124. L-valine transport via ABC system
   ATP [cytosol] + Water [cytosol] + L-valine [extracellular space] -> ADP [cytosol] + proton [cytosol] + hydrogenphosphate [cytosol] + L-valine [cytosol]
   Genes: 760745.3.729_22.peg or 760745.3.731_23.peg or 760745.3.732_26.peg or 760745.3.733_25.peg or 760745.3.734_24.peg

125. L-Valine Transport via Diffusion (Extracellular to Cytosol)
   L-valine [extracellular space] <-> L-valine [cytosol]
   Genes: 760745.3.162_29.peg

126. L valine transport in via proton symport
   proton [extracellular space] + L-valine [extracellular space] -> proton [cytosol] + L-valine [cytosol]
   Genes: CN65_RS06275

127. L-Valine Transport in via Sodium Symport
   Sodium [extracellular space] + L-valine [extracellular space] -> Sodium [cytosol] + L-valine [cytosol]
   Genes: 760745.3.615_27.peg

128. xanthine transport in via proton symport
   proton [extracellular space] + Xanthine [extracellular space] -> proton [cytosol] + Xanthine [cytosol]
   Genes: 760745.3.1843.peg

129. D-xylose transport via ABC system
   ATP [cytosol] + Water [cytosol] + aldehydo-D-xylose [extracellular space] -> ADP [cytosol] + proton [cytosol] + hydrogenphosphate [cytosol] + aldehydo-D-xylose [cytosol]

130. Free Diffusion
   formaldehyde [extracellular space] <-> formaldehyde [cytosol]

131. Major Facilitator(MFS) TCDB:2.A.1.14.6
   Chloride [extracellular space] <-> Chloride [cytosol]

132. 7-Aminoclonazepam transport, reversible, hypothetical reaction
   7-Aminoclonazepam [extracellular space] <-> 7-Aminoclonazepam [cytosol]

133. 7-Amino Nitrozepam transport, reversible, hypothetical reaction
   7-Amino Nitrozepam [extracellular space] <-> 7-Amino Nitrozepam [cytosol]

134. Chloramphenicol transport, reversible, hypothetical reaction
   Chloramphenicol [extracellular space] <-> Chloramphenicol [cytosol]

135. Clonazepam transport, reversible, hypothetical reaction
   Clonazepam [extracellular space] <-> Clonazepam [cytosol]

136. Nitrosochloramphenicol transport, reversible, hypothetical reaction
   Nitrosochloramphenicol [extracellular space] <-> Nitrosochloramphenicol [cytosol]

137. Nitrazepam transport, reversible, hypothetical reaction
   Nitrazepam, Benzalin, Neozepam [extracellular space] <-> Nitrazepam, Benzalin, Neozepam [cytosol]

138. Copper transport via ABC system, EC 3.6.3.4
   ATP [cytosol] + Cu2+ [extracellular space] + Water [cytosol] -> ADP [cytosol] + Cu2+ [cytosol] + proton [cytosol] + hydrogenphosphate [cytosol]
   Genes: CN65_RS06725

139. Copper export via ATPase, EC 3.6.3, 3.6.3.4
   ATP [cytosol] + Cu2+ [cytosol] + Water [cytosol] -> ADP [cytosol] + Cu2+ [extracellular space] + proton [cytosol] + hydrogenphosphate [cytosol]
   Genes: CN65_RS06725

140. magnesium transport via ABC system, EC 3.6.3.2
   ATP [cytosol] + Water [cytosol] + magnesium [extracellular space] -> ADP [cytosol] + proton [cytosol] + magnesium [cytosol] + hydrogenphosphate [cytosol]

141. magnesium transport in/out via permease (no H+)
   magnesium [cytosol] <-> magnesium [extracellular space]
   Genes: CN65_RS11580 or CN65_RS04255

Genes: CN65_RS08775, CN65_RS11240, CN65_RS12305, CN65_RS12315, CN65_RS12310, CN65_RS07335, CN65_RS05035, CN65_RS12325, CN65_RS10275, CN65_RS14650, CN65_RS06055, CN65_RS12355, CN65_RS12350, CN65_RS03805, CN65_RS09400, CN65_RS12345, CN65_RS09395, CN65_RS11820, CN65_RS10790, 760745.3.439_30.peg, 760745.3.811_30.peg, CN65_RS06725, CN65_RS12150, CN65_RS11880, CN65_RS04565, CN65_RS13075, CN65_RS11900, CN65_RS13085, CN65_RS04555, CN65_RS11885, CN65_RS04560, CN65_RS13080, CN65_RS11890, CN65_RS04255, CN65_RS11580, 760745.3.164_19.peg, 760745.3.608_19.peg, 760745.3.833_22.peg, 760745.3.834_23.peg, 760745.3.835_24.peg, 760745.3.836_25.peg, 760745.3.2210_27.peg, 760745.3.2211_27.peg, CN65_RS07445, CN65_RS06855, CN65_RS12170, CN65_RS12165, CN65_RS13955, 760745.3.701_26.peg, 760745.3.702_29.peg, 760745.3.729_22.peg, 760745.3.731_23.peg, 760745.3.732_26.peg, 760745.3.733_25.peg, 760745.3.734_24.peg, CN65_RS06275, 760745.3.615_27.peg, 760745.3.162_29.peg, CN65_RS03745, CN65_RS05520, CN65_RS05525, CN65_RS03750, CN65_RS05515, CN65_RS08810, CN65_RS08815, 760745.3.438_23.peg, CN65_RS13600, CN65_RS13605, CN65_RS13595, CN65_RS04715, CN65_RS13860, CN65_RS04725, CN65_RS13865, CN65_RS04720, CN65_RS04140, CN65_RS04155, 760745.3.165_25.peg, 760745.3.167_23.peg, 760745.3.168_24.peg, 760745.3.1880_23.peg, 760745.3.1944_23.peg, 760745.3.455_26.peg, 760745.3.457_27.peg, 760745.3.458_28.peg, 760745.3.673_23.peg, 760745.3.767_23.peg, CN65_RS11065, CN65_RS11060, CN65_RS11070, 760745.3.1202.peg, CN65_RS06390, 760745.3.1854_8.peg, CN65_RS13485, CN65_RS09670, CN65_RS09675, CN65_RS13480, CN65_RS13490, CN65_RS09665, CN65_RS09660, CN65_RS0103055, CN65_RS13475, CN65_RS05595, CN65_RS09615, CN65_RS09625, CN65_RS09620, CN65_RS09610, 760745.3.1586_18.peg, CN65_RS05560, 760745.3.460.peg, CN65_RS11435, 760745.3.2187_25.peg, 760745.3.2188_43.peg, 760745.3.2189_44.peg, CN65_RS12280, CN65_RS09265, 760745.3.1843.peg, CN65_RS13910, CN65_RS13905, 760745.3.2143.peg